Pathway: Biosynthesis of amino acids - Shewanella mangrovisoli
KEGG pathway smay01230
Organism: Shewanella mangrovisoli (Prokaryotes > Bacteria > other Gammaproteobacteria > Shewanella)
Projected from a reference pathway through KEGG orthologs, so not all of it need apply to this organism.
Class: Pathway map

## Valine/isoleucine biosynthesis, pyruvate => valine / 2-oxobutanoate => isoleucine (module M00019, complete in this genome)
1. Pyruvate => (S)-2-Acetolactate. (S)-2-Acetolactate + CO2 <=> 2 Pyruvate (R00226, EC 2.2.1.6). Catalysed by acetolactate synthase I/II/III large subunit: ilvG (K0H60_02075), K0H60_11325; acetolactate synthase I/III small subunit: ilvN (K0H60_11330); acetolactate synthase II small subunit: ilvM (K0H60_02080).
2. (S)-2-Acetolactate <=> 3-Hydroxy-3-methyl-2-oxobutanoic acid (R05071, EC 1.1.1.86). Catalysed by ketol-acid reductoisomerase: ilvC (K0H60_02070).
3. 3-Hydroxy-3-methyl-2-oxobutanoic acid => (R)-2,3-Dihydroxy-3-methylbutanoate. (R)-2,3-Dihydroxy-3-methylbutanoate + NADP+ <=> 3-Hydroxy-3-methyl-2-oxobutanoic acid + NADPH + H+ (R04440, EC 1.1.1.86). Catalysed by ketol-acid reductoisomerase: ilvC.
- Alternative to steps 2-3: (S)-2-Acetolactate => (R)-2,3-Dihydroxy-3-methylbutanoate. (R)-2,3-Dihydroxy-3-methylbutanoate + NADP+ <=> (S)-2-Acetolactate + NADPH + H+ (R04439, EC 1.1.1.86). Catalysed by ketol-acid reductoisomerase: ilvC.
4. (R)-2,3-Dihydroxy-3-methylbutanoate => 3-Methyl-2-oxobutanoic acid. (R)-2,3-Dihydroxy-3-methylbutanoate <=> 3-Methyl-2-oxobutanoic acid + H2O (R04441, EC 4.2.1.9). Catalysed by dihydroxy-acid dehydratase: ilvD (K0H60_02085).
5. 3-Methyl-2-oxobutanoic acid <=> L-Valine. L-Valine + 2-Oxoglutarate <=> 3-Methyl-2-oxobutanoic acid + L-Glutamate (R01214, EC 2.6.1.42). Catalysed by branched-chain amino acid aminotransferase: K0H60_19195.
6. New starting compound: 2-Oxobutanoate => (S)-2-Aceto-2-hydroxybutanoate. Pyruvate + 2-Oxobutanoate <=> (S)-2-Aceto-2-hydroxybutanoate + CO2 (R08648, EC 2.2.1.6). Catalysed by acetolactate synthase I/II/III large subunit: ilvG, K0H60_11325; acetolactate synthase I/III small subunit: ilvN; acetolactate synthase II small subunit: ilvM.
7. (S)-2-Aceto-2-hydroxybutanoate <=> (R)-3-Hydroxy-3-methyl-2-oxopentanoate (R05069, EC 1.1.1.86). Catalysed by ketol-acid reductoisomerase: ilvC.
8. (R)-3-Hydroxy-3-methyl-2-oxopentanoate => (R)-2,3-Dihydroxy-3-methylpentanoate. (R)-2,3-Dihydroxy-3-methylpentanoate + NADP+ <=> (R)-3-Hydroxy-3-methyl-2-oxopentanoate + NADPH + H+ (R05068, EC 1.1.1.86). Catalysed by ketol-acid reductoisomerase: ilvC.
9. (R)-2,3-Dihydroxy-3-methylpentanoate => (S)-3-Methyl-2-oxopentanoic acid. (R)-2,3-Dihydroxy-3-methylpentanoate <=> (S)-3-Methyl-2-oxopentanoic acid + H2O (R05070, EC 4.2.1.9). Catalysed by dihydroxy-acid dehydratase: ilvD.
10. (S)-3-Methyl-2-oxopentanoic acid <=> L-Isoleucine. L-Isoleucine + 2-Oxoglutarate <=> (S)-3-Methyl-2-oxopentanoic acid + L-Glutamate (R02199, EC 2.6.1.42). Catalysed by branched-chain amino acid aminotransferase: K0H60_19195.

## Lysine biosynthesis, succinyl-DAP pathway, aspartate => lysine (module M00016, complete in this genome)
1. L-Aspartate => 4-Phospho-L-aspartate. ATP + L-Aspartate <=> ADP + 4-Phospho-L-aspartate (R00480, EC 2.7.2.4). Catalysed by aspartate kinase: lysC (K0H60_03580), K0H60_06010; bifunctional aspartokinase / homoserine dehydrogenase 1: thrA (K0H60_06100); bifunctional aspartokinase / homoserine dehydrogenase 2: K0H60_18100.
2. 4-Phospho-L-aspartate => L-Aspartate 4-semialdehyde. L-Aspartate 4-semialdehyde + Orthophosphate + NADP+ <=> 4-Phospho-L-aspartate + NADPH + H+ (R02291, EC 1.2.1.11). Catalysed by aspartate-semialdehyde dehydrogenase: K0H60_07705.
3. L-Aspartate 4-semialdehyde => (2S,4S)-4-Hydroxy-2,3,4,5-tetrahydrodipicolinate. L-Aspartate 4-semialdehyde + Pyruvate <=> (2S,4S)-4-Hydroxy-2,3,4,5-tetrahydrodipicolinate + H2O (R10147, EC 4.3.3.7). Catalysed by 4-hydroxy-tetrahydrodipicolinate synthase: dapA (K0H60_08605).
4. (2S,4S)-4-Hydroxy-2,3,4,5-tetrahydrodipicolinate => 2,3,4,5-Tetrahydrodipicolinate. 2,3,4,5-Tetrahydrodipicolinate + NAD+ + H2O <=> (2S,4S)-4-Hydroxy-2,3,4,5-tetrahydrodipicolinate + NADH + H+ (R04198, EC 1.17.1.8). Catalysed by 4-hydroxy-tetrahydrodipicolinate reductase: dapB (K0H60_05105). Alternatively: 2,3,4,5-Tetrahydrodipicolinate + NADP+ + H2O <=> (2S,4S)-4-Hydroxy-2,3,4,5-tetrahydrodipicolinate + NADPH + H+ (R04199, EC 1.17.1.8). Catalysed by 4-hydroxy-tetrahydrodipicolinate reductase: dapB.
5. 2,3,4,5-Tetrahydrodipicolinate => N-Succinyl-2-L-amino-6-oxoheptanedioate. Succinyl-CoA + 2,3,4,5-Tetrahydrodipicolinate + H2O <=> CoA + N-Succinyl-2-L-amino-6-oxoheptanedioate (R04365, EC 2.3.1.117). Catalysed by 2,3,4,5-tetrahydropyridine-2,6-dicarboxylate N-succinyltransferase: dapD (K0H60_14190).
6. N-Succinyl-2-L-amino-6-oxoheptanedioate => N-Succinyl-LL-2,6-diaminoheptanedioate. N-Succinyl-LL-2,6-diaminoheptanedioate + 2-Oxoglutarate <=> N-Succinyl-2-L-amino-6-oxoheptanedioate + L-Glutamate (R04475, EC 2.6.1.17). Catalysed by acetylornithine/N-succinyldiaminopimelate aminotransferase: K0H60_03360.
7. N-Succinyl-LL-2,6-diaminoheptanedioate => LL-2,6-Diaminoheptanedioate. N-Succinyl-LL-2,6-diaminoheptanedioate + H2O <=> Succinate + LL-2,6-Diaminoheptanedioate (R02734, EC 3.5.1.18). Catalysed by succinyl-diaminopimelate desuccinylase: dapE (K0H60_09710).
8. LL-2,6-Diaminoheptanedioate <=> meso-2,6-Diaminoheptanedioate (R02735, EC 5.1.1.7). Catalysed by diaminopimelate epimerase: dapF (K0H60_02300).
9. meso-2,6-Diaminoheptanedioate => L-Lysine. meso-2,6-Diaminoheptanedioate <=> L-Lysine + CO2 (R00451, EC 4.1.1.20). Catalysed by diaminopimelate decarboxylase: lysA (K0H60_02295).

## Methionine biosynthesis, aspartate => homoserine => methionine (module M00017, complete in this genome)
1. L-Aspartate => 4-Phospho-L-aspartate. Reaction R00480 (lysC, K0H60_06010, thrA, K0H60_18100), as in step 1 of module M00016.
2. 4-Phospho-L-aspartate => L-Aspartate 4-semialdehyde. Reaction R02291 (K0H60_07705), as in step 2 of module M00016.
3. L-Aspartate 4-semialdehyde => L-Homoserine. L-Homoserine + NAD+ <=> L-Aspartate 4-semialdehyde + NADH + H+ (R01773, EC 1.1.1.3). Catalysed by bifunctional aspartokinase / homoserine dehydrogenase 1: thrA; bifunctional aspartokinase / homoserine dehydrogenase 2: K0H60_18100. Alternatively: L-Homoserine + NADP+ <=> L-Aspartate 4-semialdehyde + NADPH + H+ (R01775, EC 1.1.1.3). Catalysed by bifunctional aspartokinase / homoserine dehydrogenase 1: thrA; bifunctional aspartokinase / homoserine dehydrogenase 2: K0H60_18100.
4. L-Homoserine => O-Succinyl-L-homoserine. Succinyl-CoA + L-Homoserine <=> CoA + O-Succinyl-L-homoserine (R01777, EC 2.3.1.46). Catalysed by homoserine O-succinyltransferase/O-acetyltransferase: metA (K0H60_13965).
5. O-Succinyl-L-homoserine => L-Cystathionine. O-Succinyl-L-homoserine + L-Cysteine <=> L-Cystathionine + Succinate (R03260, EC 2.5.1.48). Catalysed by cystathionine gamma-synthase: metB (K0H60_18105).
6. From the product of step 3: L-Homoserine => O-Phospho-L-homoserine. ATP + L-Homoserine <=> ADP + O-Phospho-L-homoserine (R01771, EC 2.7.1.39). Catalysed by homoserine kinase: thrB (K0H60_06105).
7. O-Phospho-L-homoserine => L-Cystathionine. Reaction R13363. No gene is listed for this step.
8. L-Cystathionine => L-Homocysteine. L-Cystathionine + H2O <=> L-Homocysteine + Ammonia + Pyruvate (R01286, EC 4.4.1.13). Catalysed by cysteine-S-conjugate beta-lyase: K0H60_11850.
9. L-Homocysteine => L-Methionine. 5-Methyltetrahydrofolate + L-Homocysteine <=> Tetrahydrofolate + L-Methionine (R00946, EC 2.1.1.13). Catalysed by 5-methyltetrahydrofolate--homocysteine methyltransferase: metH (K0H60_16470). Alternatively: 5-Methyltetrahydropteroyltri-L-glutamate + L-Homocysteine <=> Tetrahydropteroyltri-L-glutamate + L-Methionine (R04405, EC 2.1.1.14). Catalysed by 5-methyltetrahydropteroyltriglutamate--homocysteine methyltransferase: metE (K0H60_17400).

## Histidine biosynthesis, PRPP => histidine (module M00026, complete in this genome)
1. 5-Phospho-alpha-D-ribose 1-diphosphate => 1-(5-Phospho-D-ribosyl)-ATP. 1-(5-Phospho-D-ribosyl)-ATP + Diphosphate <=> ATP + 5-Phospho-alpha-D-ribose 1-diphosphate (R01071, EC 2.4.2.17). Catalysed by ATP phosphoribosyltransferase: hisG (K0H60_09390).
2. 1-(5-Phospho-D-ribosyl)-ATP => Phosphoribosyl-AMP. 1-(5-Phospho-D-ribosyl)-ATP + H2O <=> Phosphoribosyl-AMP + Diphosphate (R04035, EC 3.6.1.31). Catalysed by phosphoribosyl-AMP cyclohydrolase / phosphoribosyl-ATP pyrophosphohydrolase: K0H60_09355.
3. Phosphoribosyl-AMP => 5-(5-Phospho-D-ribosylaminoformimino)-1-(5-phosphoribosyl)-imidazole-4-carboxamide. Phosphoribosyl-AMP + H2O <=> 5-(5-Phospho-D-ribosylaminoformimino)-1-(5-phosphoribosyl)-imidazole-4-carboxamide (R04037, EC 3.5.4.19). Catalysed by phosphoribosyl-AMP cyclohydrolase / phosphoribosyl-ATP pyrophosphohydrolase: K0H60_09355.
4. 5-(5-Phospho-D-ribosylaminoformimino)-1-(5-phosphoribosyl)-imidazole-4-carboxamide <=> N-(5'-Phospho-D-1'-ribulosylformimino)-5-amino-1-(5''-phospho-D-ribosyl)-4-imidazolecarboxamide (R04640, EC 5.3.1.16). Catalysed by phosphoribosylformimino-5-aminoimidazole carboxamide ribotide isomerase: hisA (K0H60_09365).
5. N-(5'-Phospho-D-1'-ribulosylformimino)-5-amino-1-(5''-phospho-D-ribosyl)-4-imidazolecarboxamide => D-erythro-1-(Imidazol-4-yl)glycerol 3-phosphate. N-(5'-Phospho-D-1'-ribulosylformimino)-5-amino-1-(5''-phospho-D-ribosyl)-4-imidazolecarboxamide + L-Glutamine <=> D-erythro-1-(Imidazol-4-yl)glycerol 3-phosphate + 1-(5'-Phosphoribosyl)-5-amino-4-imidazolecarboxamide + L-Glutamate (R04558, EC 4.3.2.10). Catalysed by imidazole glycerol-phosphate synthase subunit HisF: hisF (K0H60_09360); imidazole glycerol-phosphate synthase subunit HisH: hisH (K0H60_09370).
6. D-erythro-1-(Imidazol-4-yl)glycerol 3-phosphate => 3-(Imidazol-4-yl)-2-oxopropyl phosphate. D-erythro-1-(Imidazol-4-yl)glycerol 3-phosphate <=> 3-(Imidazol-4-yl)-2-oxopropyl phosphate + H2O (R03457, EC 4.2.1.19). Catalysed by imidazoleglycerol-phosphate dehydratase / histidinol-phosphatase: hisB (K0H60_09375).
7. 3-(Imidazol-4-yl)-2-oxopropyl phosphate => L-Histidinol phosphate. L-Histidinol phosphate + 2-Oxoglutarate <=> 3-(Imidazol-4-yl)-2-oxopropyl phosphate + L-Glutamate (R03243, EC 2.6.1.9). Catalysed by histidinol-phosphate aminotransferase: hisC (K0H60_09380).
8. L-Histidinol phosphate => L-Histidinol. L-Histidinol phosphate + H2O <=> L-Histidinol + Orthophosphate (R03013, EC 3.1.3.15). Catalysed by imidazoleglycerol-phosphate dehydratase / histidinol-phosphatase: hisB.
9. L-Histidinol => L-Histidinal. L-Histidinol + NAD+ <=> L-Histidinal + NADH + H+ (R03012, EC 1.1.1.23). Catalysed by histidinol dehydrogenase: hisD (K0H60_09385).
10. L-Histidinal => L-Histidine. L-Histidinal + H2O + NAD+ <=> L-Histidine + NADH + H+ (R01163, EC 1.1.1.23). Catalysed by histidinol dehydrogenase: hisD.

## Shikimate pathway, phosphoenolpyruvate + erythrose-4P => chorismate (module M00022, complete in this genome)
1. Phosphoenolpyruvate + D-Erythrose 4-phosphate => 2-Dehydro-3-deoxy-D-arabino-heptonate 7-phosphate. Phosphoenolpyruvate + D-Erythrose 4-phosphate + H2O <=> 2-Dehydro-3-deoxy-D-arabino-heptonate 7-phosphate + Orthophosphate (R01826, EC 2.5.1.54). Catalysed by 3-deoxy-7-phosphoheptulonate synthase: K0H60_08995, K0H60_15095, aroG (K0H60_17685).
2. 2-Dehydro-3-deoxy-D-arabino-heptonate 7-phosphate => 3-Dehydroquinate. 2-Dehydro-3-deoxy-D-arabino-heptonate 7-phosphate <=> 3-Dehydroquinate + Orthophosphate (R03083, EC 4.2.3.4). Catalysed by 3-dehydroquinate synthase: aroB (K0H60_19435).
3. 3-Dehydroquinate => 3-Dehydroshikimate. 3-Dehydroquinate <=> 3-Dehydroshikimate + H2O (R03084, EC 4.2.1.10). Catalysed by 3-dehydroquinate dehydratase II: aroQ (K0H60_02870).
4. 3-Dehydroshikimate => Shikimate. Shikimate + NADP+ <=> 3-Dehydroshikimate + NADPH + H+ (R02413, EC 1.1.1.25). Catalysed by shikimate dehydrogenase: aroE (K0H60_00415).
5. Shikimate => Shikimate 3-phosphate. ATP + Shikimate <=> ADP + Shikimate 3-phosphate (R02412, EC 2.7.1.71). Catalysed by shikimate kinase: aroK (K0H60_19440).
6. Shikimate 3-phosphate => 5-O-(1-Carboxyvinyl)-3-phosphoshikimate. Phosphoenolpyruvate + Shikimate 3-phosphate <=> Orthophosphate + 5-O-(1-Carboxyvinyl)-3-phosphoshikimate (R03460, EC 2.5.1.19). Catalysed by 3-phosphoshikimate 1-carboxyvinyltransferase: aroA (K0H60_10030).
7. 5-O-(1-Carboxyvinyl)-3-phosphoshikimate => Chorismate. 5-O-(1-Carboxyvinyl)-3-phosphoshikimate <=> Chorismate + Orthophosphate (R01714, EC 4.2.3.5). Catalysed by chorismate synthase: aroC (K0H60_07660).

## Tryptophan biosynthesis, chorismate => tryptophan (module M00023, complete in this genome)
1. Chorismate => Anthranilate. Chorismate + Ammonia <=> Anthranilate + Pyruvate + H2O (R00985, EC 4.1.3.27). Catalysed by anthranilate synthase component I: K0H60_07920; anthranilate synthase component II: K0H60_07915. Alternatively: Chorismate + L-Glutamine <=> Anthranilate + Pyruvate + L-Glutamate (R00986, EC 4.1.3.27). Catalysed by anthranilate synthase component I: K0H60_07920; anthranilate synthase component II: K0H60_07915.
2. Anthranilate => N-(5-Phospho-D-ribosyl)anthranilate. N-(5-Phospho-D-ribosyl)anthranilate + Diphosphate <=> Anthranilate + 5-Phospho-alpha-D-ribose 1-diphosphate (R01073, EC 2.4.2.18). Catalysed by anthranilate phosphoribosyltransferase: trpD (K0H60_07910).
3. N-(5-Phospho-D-ribosyl)anthranilate <=> 1-(2-Carboxyphenylamino)-1-deoxy-D-ribulose 5-phosphate (R03509, EC 5.3.1.24). Catalysed by indole-3-glycerol phosphate synthase / phosphoribosylanthranilate isomerase: trpCF (K0H60_07905).
4. 1-(2-Carboxyphenylamino)-1-deoxy-D-ribulose 5-phosphate => Indoleglycerol phosphate. 1-(2-Carboxyphenylamino)-1-deoxy-D-ribulose 5-phosphate <=> Indoleglycerol phosphate + CO2 + H2O (R03508, EC 4.1.1.48). Catalysed by indole-3-glycerol phosphate synthase / phosphoribosylanthranilate isomerase: trpCF.
5. Indoleglycerol phosphate => L-Tryptophan. L-Serine + Indoleglycerol phosphate <=> L-Tryptophan + D-Glyceraldehyde 3-phosphate + H2O (R02722, EC 4.2.1.20). Catalysed by tryptophan synthase alpha chain: trpA (K0H60_07895); tryptophan synthase beta chain: trpB (K0H60_07900).

## Glycolysis, core module involving three-carbon compounds (module M00002, complete in this genome)
1. Glycerone phosphate <=> D-Glyceraldehyde 3-phosphate. D-Glyceraldehyde 3-phosphate <=> Glycerone phosphate (R01015, EC 5.3.1.1). Catalysed by triosephosphate isomerase (TIM): tpiA (K0H60_05445).
2. D-Glyceraldehyde 3-phosphate <=> 3-Phospho-D-glyceroyl phosphate. D-Glyceraldehyde 3-phosphate + Orthophosphate + NAD+ <=> 3-Phospho-D-glyceroyl phosphate + NADH + H+ (R01061, EC 1.2.1.12). Catalysed by glyceraldehyde 3-phosphate dehydrogenase (phosphorylating): K0H60_10675, gap (K0H60_10685).
3. 3-Phospho-D-glyceroyl phosphate <=> 3-Phospho-D-glycerate. ATP + 3-Phospho-D-glycerate <=> ADP + 3-Phospho-D-glyceroyl phosphate (R01512, EC 2.7.2.3). Catalysed by phosphoglycerate kinase: K0H60_16795.
4. 3-Phospho-D-glycerate <=> 2-Phospho-D-glycerate. 2-Phospho-D-glycerate <=> 3-Phospho-D-glycerate (R01518, EC 5.4.2.12). Catalysed by 2,3-bisphosphoglycerate-independent phosphoglycerate mutase: gpmM (K0H60_00475).
5. 2-Phospho-D-glycerate <=> Phosphoenolpyruvate. 2-Phospho-D-glycerate <=> Phosphoenolpyruvate + H2O (R00658, EC 4.2.1.11). Catalysed by enolase 1/2/3: eno (K0H60_05945).
6. Phosphoenolpyruvate => Pyruvate. ATP + Pyruvate <=> ADP + Phosphoenolpyruvate (R00200, EC 2.7.1.40). Catalysed by pyruvate kinase: pyk (K0H60_10810).

## Pentose phosphate pathway, non-oxidative phase, fructose-6P => ribose-5P (module M00007, complete in this genome)
1. D-Fructose 6-phosphate + D-Glyceraldehyde 3-phosphate <=> D-Erythrose 4-phosphate + D-Xylulose 5-phosphate (R01067, EC 2.2.1.1). Catalysed by transketolase: tkt (K0H60_16805).
2. D-Erythrose 4-phosphate + D-Fructose 6-phosphate <=> Sedoheptulose 7-phosphate + D-Glyceraldehyde 3-phosphate. Sedoheptulose 7-phosphate + D-Glyceraldehyde 3-phosphate <=> D-Erythrose 4-phosphate + D-Fructose 6-phosphate (R08575, EC 2.2.1.2). Catalysed by transaldolase: tal (K0H60_15750).
3. Sedoheptulose 7-phosphate + D-Glyceraldehyde 3-phosphate <=> D-Ribose 5-phosphate + D-Xylulose 5-phosphate (R01641, EC 2.2.1.1). Catalysed by transketolase: tkt.
4. D-Xylulose 5-phosphate <=> D-Ribulose 5-phosphate. D-Ribulose 5-phosphate <=> D-Xylulose 5-phosphate (R01529, EC 5.1.3.1). Catalysed by ribulose-phosphate 3-epimerase: rpe (K0H60_19410).
5. D-Ribulose 5-phosphate <=> D-Ribose 5-phosphate. D-Ribose 5-phosphate <=> D-Ribulose 5-phosphate (R01056, EC 5.3.1.6). Catalysed by ribose 5-phosphate isomerase A: rpiA (K0H60_05165).

## Citrate cycle, first carbon oxidation, oxaloacetate => 2-oxoglutarate (module M00010, complete in this genome)
1. Oxaloacetate + Acetyl-CoA => Citrate. Citrate + CoA <=> Acetyl-CoA + H2O + Oxaloacetate (R00351, EC 2.3.3.1, 2.3.3.5). Catalysed by citrate synthase: K0H60_08850; 2-methylcitrate synthase: prpC (K0H60_19175).
2. Citrate => Isocitrate. Citrate <=> cis-Aconitate + H2O (R01325, EC 4.2.1.3). Catalysed by aconitate hydratase 2 / 2-methylisocitrate dehydratase: acnB (K0H60_02510). Then: Isocitrate <=> cis-Aconitate + H2O (R01900, EC 4.2.1.3). Catalysed by aconitate hydratase 2 / 2-methylisocitrate dehydratase: acnB. Alternatively: Citrate <=> Isocitrate (R01324, EC 4.2.1.3). Catalysed by aconitate hydratase 2 / 2-methylisocitrate dehydratase: acnB.
3. Isocitrate => 2-Oxoglutarate. Isocitrate + NADP+ <=> Oxalosuccinate + NADPH + H+ (R01899, EC 1.1.1.42). Catalysed by isocitrate dehydrogenase: K0H60_09075. Then: Oxalosuccinate <=> 2-Oxoglutarate + CO2 (R00268, EC 1.1.1.42). Catalysed by isocitrate dehydrogenase: K0H60_09075. Alternatively: Isocitrate + NADP+ <=> 2-Oxoglutarate + CO2 + NADPH + H+ (R00267, EC 1.1.1.42). Catalysed by isocitrate dehydrogenase: K0H60_09075. Alternatively: Isocitrate + NAD+ <=> 2-Oxoglutarate + CO2 + NADH + H+ (R00709, EC 1.1.1.41). Catalysed by isocitrate dehydrogenase (NAD+): K0H60_14565.

## Serine biosynthesis, glycerate-3P => serine (module M00020, complete in this genome)
1. 3-Phospho-D-glycerate <=> 3-Phosphonooxypyruvate. 3-Phospho-D-glycerate + NAD+ <=> 3-Phosphonooxypyruvate + NADH + H+ (R01513, EC 1.1.1.95). Catalysed by D-3-phosphoglycerate dehydrogenase / 2-oxoglutarate reductase: serA (K0H60_17100).
2. 3-Phosphonooxypyruvate <=> O-Phospho-L-serine. O-Phospho-L-serine + 2-Oxoglutarate <=> 3-Phosphonooxypyruvate + L-Glutamate (R04173, EC 2.6.1.52). Catalysed by phosphoserine aminotransferase: serC (K0H60_10020).
3. O-Phospho-L-serine => L-Serine. O-Phospho-L-serine + H2O <=> L-Serine + Orthophosphate (R00582, EC 3.1.3.3). Catalysed by phosphoserine phosphatase: serB (K0H60_05560).

## Phenylalanine biosynthesis, chorismate => phenylpyruvate => phenylalanine (module M00024, complete in this genome)
1. Chorismate <=> Prephenate (R01715, EC 5.4.99.5). Catalysed by chorismate mutase / prephenate dehydratase: K0H60_15065; chorismate mutase / prephenate dehydrogenase: tyrA (K0H60_15090).
2. Prephenate => Phenylpyruvate. Prephenate <=> Phenylpyruvate + H2O + CO2 (R01373, EC 4.2.1.51). Catalysed by chorismate mutase / prephenate dehydratase: K0H60_15065.
3. Phenylpyruvate => L-Phenylalanine. L-Phenylalanine + 2-Oxoglutarate <=> Phenylpyruvate + L-Glutamate (R00694, EC 2.6.1.1, 2.6.1.57, 2.6.1.9). Catalysed by aspartate aminotransferase: K0H60_10025; histidinol-phosphate aminotransferase: hisC; aromatic-amino-acid transaminase: K0H60_10655.

## Tyrosine biosynthesis, chorismate => HPP => tyrosine (module M00025, complete in this genome)
1. Chorismate => Prephenate. Reaction R01715 (K0H60_15065, tyrA), as in step 1 of module M00024.
2. Prephenate => 3-(4-Hydroxyphenyl)pyruvate. Prephenate + NAD+ <=> 3-(4-Hydroxyphenyl)pyruvate + CO2 + NADH + H+ (R01728, EC 1.3.1.12). Catalysed by chorismate mutase / prephenate dehydrogenase: tyrA.
3. 3-(4-Hydroxyphenyl)pyruvate => L-Tyrosine. L-Tyrosine + 2-Oxoglutarate <=> 3-(4-Hydroxyphenyl)pyruvate + L-Glutamate (R00734, EC 2.6.1.1, 2.6.1.57, 2.6.1.9). Catalysed by aspartate aminotransferase: K0H60_10025; histidinol-phosphate aminotransferase: hisC; aromatic-amino-acid transaminase: K0H60_10655.

## Proline biosynthesis, glutamate => proline (module M00015, complete in this genome)
1. L-Glutamate => L-Glutamyl 5-phosphate. ATP + L-Glutamate <=> ADP + L-Glutamyl 5-phosphate (R00239, EC 2.7.2.11). Catalysed by glutamate 5-kinase: proB (K0H60_05045), proB (K0H60_20255).
2. L-Glutamyl 5-phosphate => L-Glutamate 5-semialdehyde. L-Glutamate 5-semialdehyde + Orthophosphate + NADP+ <=> L-Glutamyl 5-phosphate + NADPH + H+ (R03313, EC 1.2.1.41). Catalysed by glutamate-5-semialdehyde dehydrogenase: K0H60_05050, K0H60_20260.
3. L-Glutamate 5-semialdehyde => (S)-1-Pyrroline-5-carboxylate. L-Glutamate 5-semialdehyde <=> (S)-1-Pyrroline-5-carboxylate + H2O (R03314). Non-enzymatic.
4. (S)-1-Pyrroline-5-carboxylate => L-Proline. L-Proline + NADP+ <=> (S)-1-Pyrroline-5-carboxylate + NADPH + H+ (R01251, EC 1.5.1.2). Catalysed by pyrroline-5-carboxylate reductase: proC (K0H60_06390).

## Arginine biosynthesis, ornithine => arginine (module M00844, complete in this genome)
1. Carbamoyl phosphate + L-Ornithine => L-Citrulline. Carbamoyl phosphate + L-Ornithine <=> Orthophosphate + L-Citrulline (R01398, EC 2.1.3.3). Catalysed by ornithine carbamoyltransferase: K0H60_19485.
2. L-Citrulline + L-Aspartate => N-(L-Arginino)succinate. ATP + L-Citrulline + L-Aspartate <=> AMP + Diphosphate + N-(L-Arginino)succinate (R01954, EC 6.3.4.5). Catalysed by argininosuccinate synthase: K0H60_19480.
3. N-(L-Arginino)succinate => L-Arginine + Fumarate. N-(L-Arginino)succinate <=> Fumarate + L-Arginine (R01086, EC 4.3.2.1). Catalysed by argininosuccinate lyase: argH (K0H60_19475).

## Cysteine biosynthesis, serine => cysteine (module M00021, complete in this genome)
1. L-Serine => O-Acetyl-L-serine. L-Serine + Acetyl-CoA <=> O-Acetyl-L-serine + CoA (R00586, EC 2.3.1.30). Catalysed by serine O-acetyltransferase: cysE (K0H60_11395).
2. O-Acetyl-L-serine + Hydrogen sulfide => L-Cysteine. O-Acetyl-L-serine + Hydrogen sulfide <=> L-Cysteine + Acetate (R00897, EC 2.5.1.47). Catalysed by cysteine synthase: cysK (K0H60_08105).

## Arginine biosynthesis, glutamate => acetylcitrulline => arginine (module M00845, partly present)
1. L-Glutamate => N-Acetyl-L-glutamate. Acetyl-CoA + L-Glutamate <=> CoA + N-Acetyl-L-glutamate (R00259, EC 2.3.1.1). Catalysed by amino-acid N-acetyltransferase: argA (K0H60_18910).
2. N-Acetyl-L-glutamate => N-Acetyl-L-glutamate 5-phosphate. ATP + N-Acetyl-L-glutamate <=> ADP + N-Acetyl-L-glutamate 5-phosphate (R02649, EC 2.7.2.8). Catalysed by acetylglutamate kinase: argB (K0H60_19490).
3. N-Acetyl-L-glutamate 5-phosphate => N-Acetyl-L-glutamate 5-semialdehyde. N-Acetyl-L-glutamate 5-semialdehyde + Orthophosphate + NADP+ <=> N-Acetyl-L-glutamate 5-phosphate + NADPH + H+ (R03443, EC 1.2.1.38). Catalysed by N-acetyl-gamma-glutamyl-phosphate reductase: argC (K0H60_19495).
4. N-Acetyl-L-glutamate 5-semialdehyde => N-Acetylornithine. N-Acetylornithine + 2-Oxoglutarate <=> N-Acetyl-L-glutamate 5-semialdehyde + L-Glutamate (R02283, EC 2.6.1.11). Catalysed by acetylornithine/N-succinyldiaminopimelate aminotransferase: K0H60_03360.
5. N-Acetylornithine + Carbamoyl phosphate => N-Acetyl-L-citrulline. Reaction R07245. No gene is listed for this step.
6. N-Acetyl-L-citrulline => L-Citrulline. Reaction R09107. No gene is listed for this step.
7. L-Citrulline + L-Aspartate => N-(L-Arginino)succinate. Reaction R01954 (K0H60_19480), as in step 2 of module M00844.
8. N-(L-Arginino)succinate => L-Arginine + Fumarate. Reaction R01086 (argH), as in step 3 of module M00844.

## Isoleucine biosynthesis, pyruvate => 2-oxobutanoate (module M00535, partly present)
1. Pyruvate => (R)-2-Methylmalate. Reaction R07399. No gene is listed for this step.
2. (R)-2-Methylmalate => 2-Methylmaleate. (R)-2-Methylmalate <=> 2-Methylmaleate + H2O (R03896, EC 4.2.1.35). Catalysed by 3-isopropylmalate/(R)-2-methylmalate dehydratase large subunit: leuC (K0H60_18870); 3-isopropylmalate/(R)-2-methylmalate dehydratase small subunit: leuD (K0H60_18865).
3. 2-Methylmaleate => D-erythro-3-Methylmalate. 2-Methylmaleate + H2O <=> D-erythro-3-Methylmalate (R03898, EC 4.2.1.35). Catalysed by 3-isopropylmalate/(R)-2-methylmalate dehydratase large subunit: leuC; 3-isopropylmalate/(R)-2-methylmalate dehydratase small subunit: leuD.
4. D-erythro-3-Methylmalate => 2-Oxobutanoate. 2-Oxobutanoate + CO2 + NADH + H+ <=> D-erythro-3-Methylmalate + NAD+ (R00994, EC 1.1.1.85). Catalysed by 3-isopropylmalate dehydrogenase: leuB (K0H60_18875).

## Cysteine biosynthesis, methionine => cysteine (module M00609, partly present)
1. L-Methionine => S-Adenosyl-L-methionine. Orthophosphate + Diphosphate + S-Adenosyl-L-methionine <=> ATP + L-Methionine + H2O (R00177, EC 2.5.1.6). Catalysed by S-adenosylmethionine synthetase: metK (K0H60_16810), K0H60_18565.
2. S-Adenosyl-L-methionine => S-Adenosyl-L-homocysteine. Reaction R10404. No gene is listed for this step.
3. S-Adenosyl-L-homocysteine => S-Ribosyl-L-homocysteine. S-Adenosyl-L-homocysteine + H2O <=> S-Ribosyl-L-homocysteine + Adenine (R00194, EC 3.2.2.9). Catalysed by adenosylhomocysteine nucleosidase: K0H60_15280.
4. S-Ribosyl-L-homocysteine => L-Homocysteine. S-Ribosyl-L-homocysteine <=> (S)-4,5-Dihydroxypentane-2,3-dione + L-Homocysteine (R01291, EC 4.4.1.21). Catalysed by S-ribosylhomocysteine lyase: luxS (K0H60_04955).
5. L-Homocysteine => L-Cystathionine. Reaction R10305. No gene is listed for this step.
6. L-Cystathionine => L-Cysteine. Reaction R01001. No gene is listed for this step.

## Further reactions
- L-Threonine => 2-Oxobutanoate. L-Threonine <=> 2-Oxobutanoate + Ammonia (R00996, EC 4.3.1.19). Catalysed by threonine dehydratase: ilvA (K0H60_02090).
- O-Phospho-L-homoserine => L-Threonine. O-Phospho-L-homoserine + H2O <=> L-Threonine + Orthophosphate (R01466, EC 4.2.3.1). Catalysed by threonine synthase: thrC (K0H60_06110).
- D-Fructose 1,6-bisphosphate <=> D-Glyceraldehyde 3-phosphate. D-Fructose 1,6-bisphosphate <=> Glycerone phosphate + D-Glyceraldehyde 3-phosphate (R01068, EC 4.1.2.13). Catalysed by fructose-bisphosphate aldolase, class II: fba (K0H60_16790).
- Prephenate => L-Arogenate. Oxaloacetate + L-Arogenate <=> L-Aspartate + Prephenate (R01731, EC 2.6.1.57). Catalysed by aromatic-amino-acid transaminase: K0H60_10655.
- L-Arogenate => L-Phenylalanine. L-Arogenate <=> L-Phenylalanine + H2O + CO2 (R00691, EC 4.2.1.51). Catalysed by chorismate mutase / prephenate dehydratase: K0H60_15065.
- D-Ribose 5-phosphate => 5-Phospho-alpha-D-ribose 1-diphosphate. ATP + D-Ribose 5-phosphate <=> AMP + 5-Phospho-alpha-D-ribose 1-diphosphate (R01049, EC 2.7.6.1). Catalysed by ribose-phosphate pyrophosphokinase: K0H60_04115.
- 3-Methyl-2-oxobutanoic acid => alpha-Isopropylmalate. alpha-Isopropylmalate + CoA <=> Acetyl-CoA + 3-Methyl-2-oxobutanoic acid + H2O (R01213, EC 2.3.3.13). Catalysed by 2-isopropylmalate synthase: leuA (K0H60_18880).
- alpha-Isopropylmalate => (2R,3S)-3-Isopropylmalate. (2R,3S)-3-Isopropylmalate <=> alpha-Isopropylmalate (R10170, EC 4.2.1.33). Catalysed by 3-isopropylmalate/(R)-2-methylmalate dehydratase large subunit: leuC; 3-isopropylmalate/(R)-2-methylmalate dehydratase small subunit: leuD.
- (2R,3S)-3-Isopropylmalate => 4-Methyl-2-oxopentanoate. (2R,3S)-3-Isopropylmalate + NAD+ <=> 4-Methyl-2-oxopentanoate + CO2 + NADH + H+ (R10052, EC 1.1.1.85). Catalysed by 3-isopropylmalate dehydrogenase: leuB.
- L-Aspartate <=> Oxaloacetate. L-Aspartate + 2-Oxoglutarate <=> Oxaloacetate + L-Glutamate (R00355, EC 2.6.1.1). Catalysed by aspartate aminotransferase: K0H60_10025.
- L-Aspartate => L-Asparagine. ATP + L-Aspartate + L-Glutamine + H2O <=> AMP + Diphosphate + L-Asparagine + L-Glutamate (R00578, EC 6.3.5.4). Catalysed by asparagine synthase (glutamine-hydrolysing): asnB (K0H60_12875).
- L-Glutamate => L-Glutamine. ATP + L-Glutamate + Ammonia <=> ADP + Orthophosphate + L-Glutamine (R00253, EC 6.3.1.2). Catalysed by glutamine synthetase: glnA (K0H60_01820), K0H60_15510.
- L-Glutamine => L-Glutamate. 2 L-Glutamate + NADP+ <=> L-Glutamine + 2-Oxoglutarate + NADPH + H+ (R00114, EC 1.4.1.13). Catalysed by glutamate synthase (NADPH) large chain: gltB (K0H60_15270); glutamate synthase (NADPH) small chain: K0H60_15275.
- L-Threonine <=> Glycine. L-Threonine <=> Glycine + Acetaldehyde (R00751, EC 4.1.2.48). Catalysed by threonine aldolase: ltaE (K0H60_06465).
- Glycine <=> L-Serine. 5,10-Methylenetetrahydrofolate + Glycine + H2O <=> Tetrahydrofolate + L-Serine (R00945, EC 2.1.2.1). Catalysed by glycine hydroxymethyltransferase: K0H60_05835.
- L-Serine => Pyruvate. L-Serine <=> Pyruvate + Ammonia (R00220, EC 4.3.1.17, 4.3.1.19). Catalysed by L-serine dehydratase: K0H60_11455; threonine dehydratase: ilvA.
- 2-Oxoglutarate <=> L-Glutamate. L-Alanine + 2-Oxoglutarate <=> Pyruvate + L-Glutamate (R00258, EC 2.6.1.2). Catalysed by alanine-synthesizing transaminase: K0H60_10770.
- (S)-1-Pyrroline-5-carboxylate => L-Proline. L-Proline + NAD+ <=> (S)-1-Pyrroline-5-carboxylate + NADH + H+ (R01248, EC 1.5.1.2). Catalysed by pyrroline-5-carboxylate reductase: proC.
- O-Phospho-L-serine => L-Cysteine. O-Phospho-L-serine + Hydrogen sulfide <=> L-Cysteine + Orthophosphate (R07274, EC 2.5.1.47). Catalysed by cysteine synthase: cysK.
- L-Phenylalanine => L-Tyrosine. Tetrahydrobiopterin + L-Phenylalanine + Oxygen <=> Dihydrobiopterin + L-Tyrosine + H2O (R01795, EC 1.14.16.1). Catalysed by phenylalanine-4-hydroxylase: phhA (K0H60_14010).
- O-Acetyl-L-serine => S-Sulfo-L-cysteine. O-Acetyl-L-serine + Thiosulfate <=> S-Sulfo-L-cysteine + Acetate (R03132, EC 2.5.1.144). Catalysed by S-sulfo-L-cysteine synthase (O-acetyl-L-serine-dependent): cysM (K0H60_15990).
- L-Histidinol => L-Histidine. L-Histidinol + 2 NAD+ + H2O <=> L-Histidine + 2 NADH + 2 H+ (R01158, EC 1.1.1.23). Catalysed by histidinol dehydrogenase: hisD.
- L-Leucine <=> 4-Methyl-2-oxopentanoate. L-Leucine + 2-Oxoglutarate <=> 4-Methyl-2-oxopentanoate + L-Glutamate (R01090, EC 2.6.1.42). Catalysed by branched-chain amino acid aminotransferase: K0H60_19195.

## Modules complete in this genome
- Valine/isoleucine biosynthesis, pyruvate => valine / 2-oxobutanoate => isoleucine (M00019)
- Serine biosynthesis, glycerate-3P => serine (M00020)
- Cysteine biosynthesis, serine => cysteine (M00021)
- Shikimate pathway, phosphoenolpyruvate + erythrose-4P => chorismate (M00022)
- Tryptophan biosynthesis, chorismate => tryptophan (M00023)
- Phenylalanine biosynthesis, chorismate => phenylpyruvate => phenylalanine (M00024)
- Tyrosine biosynthesis, chorismate => HPP => tyrosine (M00025)
- Histidine biosynthesis, PRPP => histidine (M00026)
- Citrate cycle, first carbon oxidation, oxaloacetate => 2-oxoglutarate (M00010)
- Glycolysis, core module involving three-carbon compounds (M00002)
- PRPP biosynthesis, ribose-5P => PRPP (M00005)
- Pentose phosphate pathway, non-oxidative phase, fructose-6P => ribose-5P (M00007)
- Proline biosynthesis, glutamate => proline (M00015)
- Lysine biosynthesis, succinyl-DAP pathway, aspartate => lysine (M00016)
- Methionine biosynthesis, aspartate => homoserine => methionine (M00017)
- Threonine biosynthesis, aspartate => homoserine => threonine (M00018)
- Isoleucine biosynthesis, threonine => 2-oxobutanoate => isoleucine (M00570)
- Leucine biosynthesis, 2-oxoisovalerate => 2-oxoisocaproate (M00432)
- Arginine biosynthesis, ornithine => arginine (M00844)
